One subsystem of model (MSBIDynamics/HMPV-Host-VBOF), a genome-scale metabolic model of Homo sapiens: 28 reactions and 46 genes.
The model file names no subsystems; reactions are grouped by the subsystem or pathway that their identifiers have in BiGG, VMH, KEGG or MetaCyc, so a group may be only a fragment of its pathway.

1. Acetate-CoA ligase (ADP-forming), EC 6.2.1.13
   ATP + CoA + Propionate (n-C3:0) => ADP + Phosphate + Propanoyl-CoA  (cytosol)
   Genes: ACSS2 or ACSS2

2. 2-methylcitrate synthase, EC 2.3.3.5
   H2O + Oxaloacetate + Propanoyl-CoA => 2-Methylcitrate + CoA + H+  (cytosol)

3. N-acetylglucosamine-6-phosphate deacetylase, EC 3.5.1.25
   N-Acetyl-D-glucosamine 6-phosphate + H2O => Acetate + D-Glucosamine 6-phosphate  (cytosol)
   Genes: AMDHD2

4. Glucosamine-6-phosphate deaminase, EC 3.5.99.6
   D-Glucosamine 6-phosphate + H2O => D-Fructose 6-phosphate + Ammonium  (cytosol)
   Genes: GNPDA1 or GNPDA2

5. Mannose-6-phosphate isomerase, EC 5.3.1.8
   D-Mannose 6-phosphate <=> D-Fructose 6-phosphate  (cytosol)
   Genes: MPI

6. N-Acetylneuraminate lyase, EC 4.1.3.3
   N-Acetylneuraminate <=> N-Acetyl-D-mannosamine + Pyruvate  (cytosol)

7. N-acetyl-D-mannosamine kinase, EC 2.7.1.60
   N-Acetyl-D-mannosamine + ATP => N-Acetyl-D-mannosamine 6-phosphate + ADP + H+  (cytosol)
   Genes: GNE or NAGK

8. Alcohol dehydrogenase (methanol), EC 1.1.1.244
   Methanol + NAD+ <=> Formaldehyde + H+ + NADH  (cytosol)
   Genes: ADH1C or ADH6 or ADHFE1 or ADH1B or ADH4 or (ADH1A and ADH1C) or ADH5 or ADH1A or ADH7 or PTGR3 or (ADH1B and ADH1C) or (ADH1B and ADH1A) or PTGR3

9. Lacaldehyde reductase (S-propane-1,2-diol forming), EC 1.1.1.77
   (S)-Propane-1,2-diol + NAD+ => H+ + L-Lactaldehyde + NADH  (cytosol)
   Genes: ADH1C or ADH5 or PTGR3 or PTGR3 or ADH6 or ADH1B or ADH7 or ADHFE1 or ADH4 or ADH1A or (ADH1C and ADH1B) or (ADH1B and ADH1A) or (ADH1C and ADH1A)

10. Lactaldehyde dehydrogenase, EC 1.2.1.22
   H2O + L-Lactaldehyde + NAD+ => 2 H+ + L-Lactate + NADH  (cytosol)
   Genes: ALDH1A2 or ALDH3B1 or ALDH1A1 or ALDH1A2 or ALDH7A1 or ALDH1A2 or ALDH3B2 or ALDH3A2 or ALDH3A1 or ALDH1A3 or ALDH9A1

11. Aldehyde dehydrogenase (phenylacetaldehyde, NAD), EC 1.2.1.5, 1.2.1.39
   H2O + NAD+ + Phenylacetaldehyde => 2 H+ + NADH + Phenylacetic acid  (cytosol)
   Genes: ALDH3B2 or ALDH3B1 or ALDH1A3 or ALDH3A1

12. Phenylacetate-CoA ligase, EC 6.2.1.30
   ATP + CoA + Phenylacetic acid => AMP + Phenylacetyl-CoA + Diphosphate  (cytosol)

13. Deoxyribokinase, EC 2.7.1.15
   ATP + Deoxyribose => 2-Deoxy-D-ribose 5-phosphate + ADP + H+  (cytosol)
   Genes: RBKS

14. Deoxyribose-phosphate aldolase, EC 4.1.2.4
   2-Deoxy-D-ribose 5-phosphate => Acetaldehyde + Glyceraldehyde 3-phosphate  (cytosol)
   Genes: DERA

15. Aldehyde dehydrogenase (acetaldehyde, NAD), EC 1.2.1.3, 1.2.1.5
   Acetaldehyde + H2O + NAD+ => Acetate + 2 H+ + NADH  (cytosol)
   Genes: ALDH1A1 or ALDH3B1 or ALDH1A2 or ALDH1A2 or ALDH9A1 or ALDH1A2 or ALDH3A2 or ALDH3B2 or ALDH7A1 or ALDH1A3 or ALDH3A1

16. Aldehyde dehydrogenase (acetaldehyde, NADP), EC 1.2.1.4, 1.2.1.-, 1.2.1.5
   Acetaldehyde + H2O + NADP+ => Acetate + 2 H+ + NADPH  (cytosol)
   Genes: ALDH3A1 or ALDH1A2 or ALDH9A1 or ALDH1A2 or ALDH1A2 or ALDH3A2 or ALDH3B1 or ALDH3B2

17. Galactokinase, EC 2.7.1.6
   ATP + D-Galactose => ADP + Alpha-D-Galactose 1-phosphate + H+  (cytosol)
   Genes: GALK2 or GALK1 or GALK2

18. UDPglucose--hexose-1-phosphate uridylyltransferase, EC 2.7.7.12
   Alpha-D-Galactose 1-phosphate + UDPglucose <=> D-Glucose 1-phosphate + UDPgalactose  (cytosol)
   Genes: GALT or GALT or GALT

19. Phosphoglucomutase, EC 5.4.2.2, 5.4.2.8, 5.4.2.5
   D-Glucose 1-phosphate <=> D-Glucose 6-phosphate  (cytosol)
   Genes: PGM1 or PGM2

20. UDPglucose 4-epimerase, EC 5.1.3.2
   UDPglucose <=> UDPgalactose  (cytosol)
   Genes: GALE or GALE

21. Glycerol kinase, EC 2.7.1.30
   ATP + Glycerol => ADP + Glycerol 3-phosphate + H+  (cytosol)
   Genes: GK3 or GK2 or GK or GK

22. Hexokinase (D-mannose:ATP), EC 2.7.1.1, 2.7.1.7
   ATP + D-Mannose => ADP + H+ + D-Mannose 6-phosphate  (cytosol)
   Genes: HK3 or HKDC1 or HK1 or HK1 or HK2 or HK1 or GCK or GCK or HK1 or GCK or HK1

23. Hexokinase (D-fructose:ATP), EC 2.7.1.1, 2.7.1.4
   ATP + D-Fructose => ADP + D-Fructose 6-phosphate + H+  (cytosol)
   Genes: GCK or HK2 or HK1 or HK1 or HKDC1 or HK1 or HK1 or HK3 or GCK or HK1 or GCK

24. Myo-Inositol:oxygen oxidoreductase, EC 1.13.99.1
   Myo-Inositol + O2 => D-Glucuronate + H2O + H+  (cytosol)
   Genes: MIOX

25. Propane-1,2-diol:NADP+ 1-oxidoreductase, EC 1.1.1
   H+ + D-Lactaldehyde + NADPH => (R)-Propane-1,2-diol + NADP+  (cytosol)
   Genes: AKR7A2 or AKR1A1 or AKR1B1 or AKR1A1

26. Phosphopentomutase, EC 5.4.2.7, 5.4.2.2
   Alpha-D-Ribose 1-phosphate <=> Alpha-D-Ribose 5-phosphate  (cytosol)
   Genes: PGM1

27. Ribokinase, EC 2.7.1.15
   ATP + D-Ribose => ADP + H+ + Alpha-D-Ribose 5-phosphate  (cytosol)
   Genes: RBKS

28. Xylulokinase, EC 2.7.1.17
   ATP + D-Xylulose => ADP + H+ + D-Xylulose 5-phosphate  (cytosol)
   Genes: XYLB

Subsystem: Alternate Carbon Metabolism